ArabidopsisCoreModel (ankueken/network_reduction_by_balanced_complexes): Calvin-Benson cycle
Organism: Arabidopsis thaliana
5 reactions and 19 genes.

1. SBP aldolase (SBPA_h), EC 4.1.2.13
   Dihydroxyacetone phosphate + Erythrose 4-phosphate -> Sedoheptulose 1,7-bisphosphate  (chloroplast)
   Genes: 4* (PDE345 [AT2G01140] or FBA5 [AT4G26530] or FBA8 [AT3G52930] or FBA2 [AT4G38970] or FBA4 [AT5G03690] or FBA1 [AT2G21330])

2. SBPase_h, EC 3.1.3.37
   H2O, water + Sedoheptulose 1,7-bisphosphate -> Orthophosphate + Sedoheptulose 7-phosphate  (chloroplast)
   Genes: 2* (SBPASE [AT3G55800])

3. Ru5P kinase (Ru5PK_h), EC 2.7.1.19
   ATP + Ribulose 5-phosphate -> H+, proton + ADP + Ribulose 1,5-bisphosphate  (chloroplast)
   Genes: 2* (PRK [AT1G32060])

4. GAP dehydrogenase (GAPDH1_h), EC 1.2.1.13
   H+, proton + NADPH + 3-Phospho-D-glyceroyl phosphate -> NADP+ + Orthophosphate + Glyceraldehyde 3-phosphate  (chloroplast)
   Genes: 4* (GAPA [AT3G26650] or GAPA-2 [AT1G12900]) or (2* (GAPA [AT3G26650] or GAPA-2 [AT1G12900]) and 2* (GAPB [AT1G42970]))
   Evidence: PMID 20516587

5. RuBisCO (RBC_h), EC 4.1.1.39
   H2O, water + Ribulose 1,5-bisphosphate + CO2, carbon dioxide -> 2 H+, proton + 2 3-Phosphoglycerate  (chloroplast)
   Genes: 8* (rbcL [ATCG00490]) and 8* (RBCS1B [AT5G38430] or RBCS2B [AT5G38420] or RBCS1A [AT1G67090] or RBCS3B [AT5G38410])